# Carbapenem biosynthesis - Nostoc sp. PCC 7120
KEGG pathway ana00332
Organism: Nostoc sp. PCC 7120 (Prokaryotes > Bacteria > Cyanobacteriota > Nostoc)
Derived from the reference map by orthology, which does not show that the pathway is active here.
Class: Metabolism > Biosynthesis of other secondary metabolites

Carbapenems are broad-spectrum beta-lactam antibiotics, which are often considered as the antibiotics of last resort. A naturally occurring carbapenem, thienamycin, was first discovered in Streptomyces cattleya. This diagram shows how a simple carbapenem, carbapenem-3-carboxylate, is synthesized from malonyl-CoA and pyrroline-5-carboxylate. For structurally complex carbapenems, such as thienamycin, olivanic acid, epi-thienamycin and carbapenems of the OA-6129 group, uncertainty remains about the mechanism and timing for the inversion of the C-5 carbapenam bridgehead, the desaturation of the C-2/C-3 bond and the attachment of the C-2 and C-6 side chains.

Reactions
* L-Glutamate => L-Glutamyl 5-phosphate. ATP + L-Glutamate <=> ADP + L-Glutamyl 5-phosphate (R00239, EC 2.7.2.11). Catalysed by glutamate 5-kinase: alr3103.
* L-Glutamyl 5-phosphate => L-Glutamate 5-semialdehyde. L-Glutamate 5-semialdehyde + Orthophosphate + NADP+ <=> L-Glutamyl 5-phosphate + NADPH + H+ (R03313, EC 1.2.1.41). Catalysed by glutamate-5-semialdehyde dehydrogenase: all2166, alr3995.
